1496.6003.PATRIC.KEGGprot.bhi (csbl/cdifficile_diet_interactions): Aminobenzoate degradation
Organism: an organism or community that the file does not name
4 reactions and 8 genes.
The model file names no subsystems; reactions are grouped by the subsystem or pathway that their identifiers have in BiGG, VMH, KEGG or MetaCyc, so a group may be only a fragment of its pathway.
Identifiers like vei:Veis_0353 are KEGG genes, often of other species, which seem to stand in for this genome's matching genes.

1. Acylamide aminohydrolase (rxn03869_c), EC 3.5.1.4
   Benzamide + H2O -> NH3 + Benzoate  (cytosol)
   Genes: vei:Veis_0353 or fbt:D770_25305 or lagg:B0E33_10030

2. Nitrile aminohydrolase (rxn03870_c), EC 3.5.5.1
   Cyanobenzene + 2 H2O <-> NH3 + Benzoate  (cytosol)
   Genes: lrs:PX52LOC_04805 or cdf:CD630_28420

3. 3-hydroxy-5-oxohexanoyl-CoA:acetate CoA-transferase (rxn07623_c), EC 2.8.3.-, 2.8.3.8
   3-Hydroxy-5-oxohexanoate + Acetyl-CoA <-> 3-Hydroxy-5-oxohexanoyl-CoA + Acetate  (cytosol)
   Genes: cdf:CD630_26780 or cdc:CD196_2518

4. 4-Hydroxybenzoate Carboxy-Lyase (Phenol-Forming) (rxn00921_c), EC 4.1.1.61
   4-Hydroxybenzoate + H+ -> Phenol + CO2  (cytosol)
   Genes: din:Selin_2041